One subsystem of EMBL GEMs Akkermansia muciniphila ATCC BAA 835, a genome-scale metabolic model of Akkermansia muciniphila ATCC BAA 835: 4 reactions and 6 genes.
The model file names no subsystems; reactions are grouped by the subsystem or pathway that their identifiers have in BiGG, VMH, KEGG or MetaCyc, so a group may be only a fragment of its pathway.

reaction | equation | compartment | EC | gene rule | PMID
Alanine racemase | L-Alanine ⇌ D-Alanine | cytosol | 5.1.1.1 | WP_012420878.1 or WP_012421035.1 | -
L-alanine transaminase | 2-Oxoglutarate + L-Alanine ⇌ L-Glutamate + Pyruvate | cytosol | 2.6.1.2 | WP_012420803.1 | -
Aspartate transaminase | 2-Oxoglutarate + L-Aspartate ⇌ L-Glutamate + Oxaloacetate | cytosol | 2.6.1.1 | WP_012420624.1 or WP_031930826.1 | -
L-aspartate oxidase | L-Aspartate + H2O + O2 → Hydrogen peroxide + Ammonium + Oxaloacetate | cytosol | 1.4.3.2 | WP_012420120.1 | -

Genes: WP_012420878.1, WP_012421035.1, WP_012420803.1, WP_012420120.1, WP_012420624.1, WP_031930826.1

Subsystem: Alanine and Aspartate Metabolism